One subsystem of AGORA2 Helicobacter pylori Aklavik86, a genome-scale metabolic model of Helicobacter pylori Aklavik86, version 2.01: 148 reactions and 32 genes.
Reactions are grouped by the subsystem they have in other AGORA2 strains.

1. S-adenosylhomocysteine nucleosidase, EC 3.2.2.9
   S-Adenosyl-L-homocysteine + H2O -> Adenine + S-Ribosyl-L-homocysteine  (cytoplasm)

2. 14-methyl-hexa-decanoyl-ACP[acyl-carrier-protein] transferase, EC 2.3.1.180
   14-methyl-hexa-decanoyl-ACP + CoA <-> acyl carrier protein + fa12coa,Anteiso-C17:0 CoA Anteisoheptadecanoyl-CoA  (cytoplasm)
   Genes: WP_015086752.1 or HPAKL86_RS01655

3. 2-methylbutanoyl-CoA[acyl-carrier-protein] transferase, EC 2.3.1.180
   2-methylbutanoyl-CoA(4-) + acyl carrier protein <-> 2-methylbutanoyl-ACP,2-methylbutyryl-ACP + CoA  (cytoplasm)
   Genes: WP_015086752.1 or HPAKL86_RS01655

4. 12-methyl-tetra-decanoyl-ACP[acyl-carrier-protein] transferase, EC 2.3.1.180
   12-methyl-tetra-decanoyl-ACP + CoA <-> acyl carrier protein + fa4coa,Anteiso-C15:0 CoA Anteisopentadecanoyl-CoA  (cytoplasm)
   Genes: WP_015086752.1 or HPAKL86_RS01655

5. 2-methylpropionyl-CoA[acyl-carrier-protein] transferase, EC 2.3.1.180
   acyl carrier protein + isobutyryl-CoA(4-) <-> 2-methylpropionyl-ACP,isobutyryl-ACP + CoA  (cytoplasm)
   Genes: WP_015086752.1 or HPAKL86_RS01655

6. 14-methyl-pentadecanoyl-ACP[acyl-carrier-protein] transferase, EC 2.3.1.180
   14-methyl-pentadecanoyl-ACP + CoA <-> acyl carrier protein + fa6coa,Iso-C16:0 CoA Isohexadecanoyl-CoA  (cytoplasm)
   Genes: HPAKL86_RS01655 or WP_015086752.1

7. 15-methyl-hexa-decanoyl-ACP[acyl-carrier-protein] transferase, EC 2.3.1.180
   15-methyl-hexa-decanoyl-ACP + CoA <-> acyl carrier protein + fa11coa, Iso-C17:0 CoA Isoheptadecanoyl-CoA  (cytoplasm)
   Genes: WP_015086752.1 or HPAKL86_RS01655

8. 13-methyl-tetra-decanoyl-ACP[acyl-carrier-protein] transferase, EC 2.3.1.180
   13-methyl-tetra-decanoyl-ACP + CoA <-> acyl carrier protein + fa3coa,Iso-C15:0 CoA Isopentadecanoyl-CoA  (cytoplasm)
   Genes: WP_015086752.1 or HPAKL86_RS01655

9. 12-methyl-tridecanoyl-ACP[acyl-carrier-protein] transferase, EC 2.3.1.180
   12-methyl-tridecanoyl-ACP + CoA <-> acyl carrier protein + fa1coa,Iso-C14:0 CoA Isotetradecanoyl-CoA  (cytoplasm)
   Genes: HPAKL86_RS01655 or WP_015086752.1

10. 3-methylbutanoyl-CoA[acyl-carrier-protein] transferase, EC 2.3.1.180
   acyl carrier protein + Isovaleryl-CoA <-> 3-methylbutanoyl-ACP,isovaleryl-ACP + CoA  (cytoplasm)
   Genes: WP_015086752.1 or HPAKL86_RS01655

11. Malonyl CoAacyl carrier protein S malonyltransferase
   acyl carrier protein + Malonyl-CoA -> CoA + Malonyl-[acyl-carrier protein]  (cytoplasm)
   Genes: WP_015086752.1 or HPAKL86_RS01655

12. hexadecanoyl-ACP[acyl-carrier-protein] transferase, EC 2.3.1.180
   CoA + Palmitoyl-ACP (n-C16:0ACP) <-> acyl carrier protein + Palmitoyl-CoA (n-C16:0CoA)  (cytoplasm)
   Genes: WP_015086752.1 or HPAKL86_RS01655

13. stearyl-ACP[acyl-carrier-protein] transferase, EC 2.3.1.180
   CoA + Octadecanoyl-ACP (n-C18:0ACP) <-> acyl carrier protein + Stearoyl-CoA (n-C18:0CoA)  (cytoplasm)
   Genes: HPAKL86_RS01655 or WP_015086752.1

14. tetradecanoyl-ACP[acyl-carrier-protein] transferase, EC 2.3.1.180
   CoA + Myristoyl-ACP (n-C14:0ACP) <-> acyl carrier protein + Tetradecanoyl-CoA (n-C14:0CoA)  (cytoplasm)
   Genes: HPAKL86_RS01655 or WP_015086752.1

15. myristoyl-1-acylglycerol-3-phosphate O-acyltransferase, EC 2.3.1.51
   1-tetradecanoyl-sn-glycerol 3-phosphate + Tetradecanoyl-CoA (n-C14:0CoA) -> CoA + 1,2-ditetradecanoyl-sn-glycerol 3-phosphate  (cytoplasm)
   Genes: WP_015087596.1 or HPAKL86_RS06615

16. CDP-diacylglycerol synthetase (n-C14:0), EC 2.7.7.41
   CTP + H+ + 1,2-ditetradecanoyl-sn-glycerol 3-phosphate -> CDP-1,2-ditetradecanoylglycerol + Diphosphate  (cytoplasm)
   Genes: WP_015086760.1 or HPAKL86_RS01710

17. CDP-Diacylglycerol pyrophostatase (n-C14:0), EC 3.6.1.26
   CDP-1,2-ditetradecanoylglycerol + H2O -> CMP + 2 H+ + 1,2-ditetradecanoyl-sn-glycerol 3-phosphate  (cytoplasm)
   Genes: HPAKL86_RS02770

18. Phosphatidylglycerol synthase (n-C14:0), EC 2.7.8.5
   CDP-1,2-ditetradecanoylglycerol + Glycerol 3-phosphate -> CMP + H+ + Phosphatidylglycerophosphate (ditetradecanoyl, n-C14:0)  (cytoplasm)
   Genes: HPAKL86_RS03310 or WP_015087037.1

19. phosphatidylglycerol phosphate phosphatase (n-C14:0), EC 3.1.3.27
   H2O + Phosphatidylglycerophosphate (ditetradecanoyl, n-C14:0) -> Phosphatidylglycerol (ditetradecanoyl, n-C14:0) + phosphate  (cytoplasm)
   Genes: HPAKL86_RS04955 or WP_015087327.1

20. myristoyl-cardiolipin synthase, EC 2.7.8.-
   2 Phosphatidylglycerol (ditetradecanoyl, n-C14:0) <-> cardiolipin (tetratetradecanoyl, n-C14:0) + Glycerol  (cytoplasm)
   Genes: HPAKL86_RS06150

21. palmitoyl-cardiolipin synthase, EC 2.7.8.-
   2 Phosphatidylglycerol (dihexadecanoyl, n-C16:0) <-> cardiolipin (tetrahexadecanoyl, n-C16:0) + Glycerol  (cytoplasm)
   Genes: HPAKL86_RS06150

22. stearoyl-cardiolipin synthase, EC 2.7.8.-
   2 Phosphatidylglycerol (dioctadecanoyl, n-C18:0) <-> cardiolipin (tetraoctadecanoyl, n-C18:0) + Glycerol  (cytoplasm)
   Genes: HPAKL86_RS06150

23. anteisopentadecanoyl-cardiolipin synthase, EC 2.7.8.-
   2 Phosphatidylglycerol (12-methyl-tetradecanoyl, anteiso-C15) <-> cardiolipin (12-methyl-tetradecanoyl, anteiso-C15) + Glycerol  (cytoplasm)
   Genes: HPAKL86_RS06150

24. anteisoheptadecanoyl-cardiolipin synthase, EC 2.7.8.-
   2 Phosphatidylglycerol (14-methyl-hexadecanoyl, anteiso-C17) <-> cardiolipin (14-methyl-hexadecanoyl, anteiso-C17) + Glycerol  (cytoplasm)
   Genes: HPAKL86_RS06150

25. isotetradecanoyl-cardiolipin synthase, EC 2.7.8.-
   2 Phosphatidylglycerol (12-methyltridecanoyl, iso-C14) <-> cardiolipin (12-methyl-tridecanoyl, iso-C14) + Glycerol  (cytoplasm)
   Genes: HPAKL86_RS06150

26. isopentadecanoyl-cardiolipin synthase, EC 2.7.8.-
   2 Phosphatidylglycerol (13-methyltetradecanoyl, iso-C15) <-> cardiolipin (13-methyl-tetradecanoyl, iso-C15) + Glycerol  (cytoplasm)
   Genes: HPAKL86_RS06150

27. isohexadecanoyl-cardiolipin synthase, EC 2.7.8.-
   2 Phosphatidylglycerol (14-methylpentadecanoyl, iso-C16) <-> cardiolipin (14-methyl-pentadecanoyl, iso-C16) + Glycerol  (cytoplasm)
   Genes: HPAKL86_RS06150

28. isoheptadecanoyl-cardiolipin synthase, EC 2.7.8.-
   2 Phosphatidylglycerol (15-methyl-hexadecanoyl, iso-C17) <-> cardiolipin (15-methyl-hexadecanoyl, iso-C17) + Glycerol  (cytoplasm)
   Genes: HPAKL86_RS06150

29. Phosphatidylserine syntase (n-C14:0), EC 2.7.8.8
   CDP-1,2-ditetradecanoylglycerol + L-serine -> CMP + H+ + phosphatidylserine (ditetradecanoyl, n-C14:0)  (cytoplasm)
   Genes: WP_015086989.1 or HPAKL86_RS03030

30. Phosphatidylserine decarboxylase (n-C14:0), EC 4.1.1.65
   H+ + phosphatidylserine (ditetradecanoyl, n-C14:0) -> CO2 + phosphatidylethanolamine (ditetradecanoyl, n-C14:0)  (cytoplasm)
   Genes: WP_015087643.1

31. stearoyl-1-acylglycerol-3-phosphate O-acyltransferase, EC 2.3.1.51
   1-octadecanoyl-sn-glycerol 3-phosphate + Stearoyl-CoA (n-C18:0CoA) -> CoA + 1,2-dioctadecanoyl-sn-glycerol 3-phosphate  (cytoplasm)
   Genes: WP_015087596.1 or HPAKL86_RS06615

32. CDP-diacylglycerol synthetase (n-C18:0), EC 2.7.7.41
   CTP + H+ + 1,2-dioctadecanoyl-sn-glycerol 3-phosphate -> CDP-1,2-dioctadecanoylglycerol + Diphosphate  (cytoplasm)
   Genes: HPAKL86_RS01710 or WP_015086760.1

33. CDP-Diacylglycerol pyrophostatase (n-C18:0), EC 3.6.1.26
   CDP-1,2-dioctadecanoylglycerol + H2O -> CMP + 2 H+ + 1,2-dioctadecanoyl-sn-glycerol 3-phosphate  (cytoplasm)
   Genes: HPAKL86_RS02770

34. Phosphatidylglycerol synthase (n-C18:0), EC 2.7.8.5
   CDP-1,2-dioctadecanoylglycerol + Glycerol 3-phosphate -> CMP + H+ + Phosphatidylglycerophosphate (dioctadecanoyl, n-C18:0)  (cytoplasm)
   Genes: WP_015087037.1 or HPAKL86_RS03310

35. phosphatidylglycerol phosphate phosphatase (n-C18:0), EC 3.1.3.27
   H2O + Phosphatidylglycerophosphate (dioctadecanoyl, n-C18:0) -> Phosphatidylglycerol (dioctadecanoyl, n-C18:0) + phosphate  (cytoplasm)
   Genes: HPAKL86_RS04955 or WP_015087327.1

36. Phosphatidylserine syntase (n-C18:0), EC 2.7.8.8
   CDP-1,2-dioctadecanoylglycerol + L-serine -> CMP + H+ + phosphatidylserine (dioctadecanoyl, n-C18:0)  (cytoplasm)
   Genes: HPAKL86_RS03030 or WP_015086989.1

37. Phosphatidylserine decarboxylase (n-C18:0), EC 4.1.1.65
   H+ + phosphatidylserine (dioctadecanoyl, n-C18:0) -> CO2 + phosphatidylethanolamine (dioctadecanoyl, n-C18:0)  (cytoplasm)
   Genes: WP_015087643.1

38. palmitoyl-1-acylglycerol-3-phosphate O-acyltransferase, EC 2.3.1.51
   1-hexadecanoyl-sn-glycerol 3-phosphate + Palmitoyl-CoA (n-C16:0CoA) -> CoA + 1,2-dihexadecanoyl-sn-glycerol 3-phosphate  (cytoplasm)
   Genes: WP_015087596.1 or HPAKL86_RS06615

39. CDP-diacylglycerol synthetase (n-C16:0), EC 2.7.7.41
   CTP + H+ + 1,2-dihexadecanoyl-sn-glycerol 3-phosphate -> CDP-1,2-dihexadecanoylglycerol + Diphosphate  (cytoplasm)
   Genes: WP_015086760.1 or HPAKL86_RS01710

40. CDP-Diacylglycerol pyrophostatase (n-C16:0), EC 3.6.1.26
   CDP-1,2-dihexadecanoylglycerol + H2O -> CMP + 2 H+ + 1,2-dihexadecanoyl-sn-glycerol 3-phosphate  (cytoplasm)
   Genes: HPAKL86_RS02770

41. Phosphatidylglycerol synthase (n-C16:0), EC 2.7.8.5
   CDP-1,2-dihexadecanoylglycerol + Glycerol 3-phosphate -> CMP + H+ + Phosphatidylglycerophosphate (dihexadecanoyl, n-C16:0)  (cytoplasm)
   Genes: HPAKL86_RS03310 or WP_015087037.1

42. phosphatidylglycerol phosphate phosphatase (n-C16:0), EC 3.1.3.27
   H2O + Phosphatidylglycerophosphate (dihexadecanoyl, n-C16:0) -> Phosphatidylglycerol (dihexadecanoyl, n-C16:0) + phosphate  (cytoplasm)
   Genes: WP_015087327.1 or HPAKL86_RS04955

43. Phosphatidylserine syntase (n-C16:0), EC 2.7.8.8
   CDP-1,2-dihexadecanoylglycerol + L-serine -> CMP + H+ + phosphatidylserine (dihexadecanoyl, n-C16:0)  (cytoplasm)
   Genes: WP_015086989.1 or HPAKL86_RS03030

44. Phosphatidylserine decarboxylase (n-C16:0), EC 4.1.1.65
   H+ + phosphatidylserine (dihexadecanoyl, n-C16:0) -> CO2 + phosphatidylethanolamine (dihexadecanoyl, n-C16:0)  (cytoplasm)
   Genes: WP_015087643.1

45. isotetradecanoyl-1-acylglycerol-3-phosphate O-acyltransferase, EC 2.3.1.51
   1-isotetradecanoyl-sn-glycerol 3-phosphate (12-methyl-tridecanoyl, iso-C14) + fa1coa,Iso-C14:0 CoA Isotetradecanoyl-CoA -> CoA + H+ + 1,2-diisotetradecanoyl-sn-glycerol 3-phosphate (12-methyl-tridecanoyl, iso-C14)  (cytoplasm)
   Genes: WP_015087596.1 or HPAKL86_RS06615

46. isotetradecanoyl-phosphatidate cytidylyltransferase, EC 2.7.7.41
   CTP + H+ + 1,2-diisotetradecanoyl-sn-glycerol 3-phosphate (12-methyl-tridecanoyl, iso-C14) -> CDP-1,2-diisotetradecanoylglycerol (12-methyl-tridecanoyl, iso-C14) + Diphosphate  (cytoplasm)
   Genes: WP_015086760.1 or HPAKL86_RS01710

47. isotetradecanoyl-CDPdiacylglycerolsn-glycerol-3-phosphate 3-phosphatidyltransferase, EC 2.7.8.5
   CDP-1,2-diisotetradecanoylglycerol (12-methyl-tridecanoyl, iso-C14) + Glycerol 3-phosphate -> CMP + H+ + Phosphatidylglycerophosphate (12-methyltridecanoyl, iso-C14)  (cytoplasm)
   Genes: HPAKL86_RS03310 or WP_015087037.1

48. isotetradecanoyl-Phosphatidylglycerophosphate phosphohydrolase, EC 3.1.3.27
   H2O + Phosphatidylglycerophosphate (12-methyltridecanoyl, iso-C14) -> Phosphatidylglycerol (12-methyltridecanoyl, iso-C14) + phosphate  (cytoplasm)
   Genes: WP_015087327.1 or HPAKL86_RS04955

49. isotetradecanoyl-CDPdiacylglycerol-serine O-phosphatidyltransferase, EC 2.7.8.8
   CDP-1,2-diisotetradecanoylglycerol (12-methyl-tridecanoyl, iso-C14) + L-serine -> CMP + H+ + Phosphatidylserine (12-methyl-tridecanoyl, iso-C14)  (cytoplasm)
   Genes: HPAKL86_RS03030 or WP_015086989.1

50. isotetradecanoyl-phosphatidylserine decarboxylase, EC 4.1.1.65
   H+ + Phosphatidylserine (12-methyl-tridecanoyl, iso-C14) -> CO2 + Phosphatidylethanolamine (12-methyl-tridecanoyl, iso-C14)  (cytoplasm)
   Genes: WP_015087643.1

51. isotetradecanoyl-glycerol-3-phosphate O-acyltransferase, EC 2.3.1.15
   Glycerol 3-phosphate + H+ + fa1coa,Iso-C14:0 CoA Isotetradecanoyl-CoA -> 1-isotetradecanoyl-sn-glycerol 3-phosphate (12-methyl-tridecanoyl, iso-C14) + CoA  (cytoplasm)
   Genes: WP_015087666.1 or (HPAKL86_RS06080 and HPAKL86_RS07050)

52. isopentadecanoyl-1-acylglycerol-3-phosphate O-acyltransferase, EC 2.3.1.51
   1-isopentadecanoyl-sn-glycerol 3-phosphate (13-methyl-tetradecanoyl, iso-C15) + fa3coa,Iso-C15:0 CoA Isopentadecanoyl-CoA -> CoA + H+ + 1,2-diisopentadecanoyl-sn-glycerol 3-phosphate (13-methyl-tetradecanoyl, iso-C15)  (cytoplasm)
   Genes: HPAKL86_RS06615 or WP_015087596.1

53. isopentadecanoyl-phosphatidate cytidylyltransferase, EC 2.7.7.41
   CTP + H+ + 1,2-diisopentadecanoyl-sn-glycerol 3-phosphate (13-methyl-tetradecanoyl, iso-C15) -> CDP-1,2-diisopentadecanoylglycerol (13-methyl-tetradecanoyl, iso-C15) + Diphosphate  (cytoplasm)
   Genes: WP_015086760.1 or HPAKL86_RS01710

54. isopentadecanoyl-CDPdiacylglycerolsn-glycerol-3-phosphate 3-phosphatidyltransferase, EC 2.7.8.5
   CDP-1,2-diisopentadecanoylglycerol (13-methyl-tetradecanoyl, iso-C15) + Glycerol 3-phosphate -> CMP + H+ + Phosphatidylglycerophosphate (13-methyltetradecanoyl, iso-C15)  (cytoplasm)
   Genes: HPAKL86_RS03310 or WP_015087037.1

55. isopentadecanoyl-Phosphatidylglycerophosphate phosphohydrolase, EC 3.1.3.27
   H2O + Phosphatidylglycerophosphate (13-methyltetradecanoyl, iso-C15) -> Phosphatidylglycerol (13-methyltetradecanoyl, iso-C15) + phosphate  (cytoplasm)
   Genes: HPAKL86_RS04955 or WP_015087327.1

56. isopentadecanoyl-CDPdiacylglycerol-serine O-phosphatidyltransferase, EC 2.7.8.8
   CDP-1,2-diisopentadecanoylglycerol (13-methyl-tetradecanoyl, iso-C15) + L-serine -> CMP + H+ + Phosphatidylserine (13-methyl-tetradecanoyl, iso-C15)  (cytoplasm)
   Genes: HPAKL86_RS03030 or WP_015086989.1

57. isopentadecanoyl-phosphatidylserine decarboxylase, EC 4.1.1.65
   H+ + Phosphatidylserine (13-methyl-tetradecanoyl, iso-C15) -> CO2 + Phosphatidylethanolamine (13-methyl-tetradecanoyl, iso-C15)  (cytoplasm)
   Genes: WP_015087643.1

58. isopentadecanoyl-glycerol-3-phosphate O-acyltransferase, EC 2.3.1.15
   Glycerol 3-phosphate + H+ + fa3coa,Iso-C15:0 CoA Isopentadecanoyl-CoA -> 1-isopentadecanoyl-sn-glycerol 3-phosphate (13-methyl-tetradecanoyl, iso-C15) + CoA  (cytoplasm)
   Genes: WP_015087666.1 or (HPAKL86_RS07050 and HPAKL86_RS06080)

59. isoheptadecanoyl-1-acylglycerol-3-phosphate O-acyltransferase, EC 2.3.1.51
   1-isoheptadecanoyl-sn-glycerol 3-phosphate (15-methyl-hexadecanoyl, iso-C17) + fa11coa, Iso-C17:0 CoA Isoheptadecanoyl-CoA -> CoA + 1,2-diisoheptadecanoyl-sn-glycerol 3-phosphate (15-methyl-hexadecanoyl, iso-C17)  (cytoplasm)
   Genes: HPAKL86_RS06615 or WP_015087596.1

60. isoheptadecanoyl-phosphatidate cytidylyltransferase, EC 2.7.7.41
   CTP + H+ + 1,2-diisoheptadecanoyl-sn-glycerol 3-phosphate (15-methyl-hexadecanoyl, iso-C17) -> CDP-1,2-diisoheptadecanoylglycerol (15-methyl-hexadecanoyl, iso-C17) + Diphosphate  (cytoplasm)
   Genes: HPAKL86_RS01710 or WP_015086760.1

61. isoheptadecanoyl-CDPdiacylglycerolsn-glycerol-3-phosphate 3-phosphatidyltransferase, EC 2.7.8.5
   CDP-1,2-diisoheptadecanoylglycerol (15-methyl-hexadecanoyl, iso-C17) + Glycerol 3-phosphate -> CMP + H+ + Phosphatidylglycerophosphate (15-methyl-hexadecanoyl, iso-C17)  (cytoplasm)
   Genes: HPAKL86_RS03310 or WP_015087037.1

62. isoheptadecanoyl-Phosphatidylglycerophosphate phosphohydrolase, EC 3.1.3.27
   H2O + Phosphatidylglycerophosphate (15-methyl-hexadecanoyl, iso-C17) -> Phosphatidylglycerol (15-methyl-hexadecanoyl, iso-C17) + phosphate  (cytoplasm)
   Genes: HPAKL86_RS04955 or WP_015087327.1

63. isoheptadecanoyl-CDPdiacylglycerol-serine O-phosphatidyltransferase, EC 2.7.8.8
   CDP-1,2-diisoheptadecanoylglycerol (15-methyl-hexadecanoyl, iso-C17) + L-serine -> CMP + H+ + Phosphatidylserine (15-methyl-hexadecanoyl, iso-C17)  (cytoplasm)
   Genes: WP_015086989.1 or HPAKL86_RS03030

64. isoheptadecanoyl-phosphatidylserine decarboxylase, EC 4.1.1.65
   H+ + Phosphatidylserine (15-methyl-hexadecanoyl, iso-C17) -> CO2 + Phosphatidylethanolamine (15-methyl-hexadecanoyl, iso-C17)  (cytoplasm)
   Genes: WP_015087643.1

65. isoheptadecanoyl-glycerol-3-phosphate O-acyltransferase, EC 2.3.1.15
   Glycerol 3-phosphate + fa11coa, Iso-C17:0 CoA Isoheptadecanoyl-CoA -> 1-isoheptadecanoyl-sn-glycerol 3-phosphate (15-methyl-hexadecanoyl, iso-C17) + CoA  (cytoplasm)
   Genes: WP_015087666.1 or (HPAKL86_RS07050 and HPAKL86_RS06080)

66. isohexadecanoyl-1-acylglycerol-3-phosphate O-acyltransferase, EC 2.3.1.51
   1-isohexadecanoyl-sn-glycerol 3-phosphate (14-methyl-pentadecanoyl, iso-C16) + fa6coa,Iso-C16:0 CoA Isohexadecanoyl-CoA -> CoA + H+ + 1,2-diisohexadecanoyl-sn-glycerol 3-phosphate (14-methyl-pentadecanoyl, iso-C16)  (cytoplasm)
   Genes: WP_015087596.1 or HPAKL86_RS06615

67. isohexadecanoyl-phosphatidate cytidylyltransferase, EC 2.7.7.41
   CTP + H+ + 1,2-diisohexadecanoyl-sn-glycerol 3-phosphate (14-methyl-pentadecanoyl, iso-C16) -> CDP-1,2-diisohexadecanoylglycerol (14-methyl-pentadecanoyl, iso-C16) + Diphosphate  (cytoplasm)
   Genes: WP_015086760.1 or HPAKL86_RS01710

68. isohexadecanoyl-CDPdiacylglycerolsn-glycerol-3-phosphate 3-phosphatidyltransferase, EC 2.7.8.5
   CDP-1,2-diisohexadecanoylglycerol (14-methyl-pentadecanoyl, iso-C16) + Glycerol 3-phosphate -> CMP + H+ + Phosphatidylglycerophosphate (14-methylpentadecanoyl, iso-C16)  (cytoplasm)
   Genes: WP_015087037.1 or HPAKL86_RS03310

69. isohexadecanoyl-Phosphatidylglycerophosphate phosphohydrolase, EC 3.1.3.27
   H2O + Phosphatidylglycerophosphate (14-methylpentadecanoyl, iso-C16) -> Phosphatidylglycerol (14-methylpentadecanoyl, iso-C16) + phosphate  (cytoplasm)
   Genes: WP_015087327.1 or HPAKL86_RS04955

70. isohexadecanoyl-CDPdiacylglycerol-serine O-phosphatidyltransferase, EC 2.7.8.8
   CDP-1,2-diisohexadecanoylglycerol (14-methyl-pentadecanoyl, iso-C16) + L-serine -> CMP + H+ + Phosphatidylserine (14-methyl-pentadecanoyl, iso-C16)  (cytoplasm)
   Genes: HPAKL86_RS03030 or WP_015086989.1

71. isohexadecanoyl-phosphatidylserine decarboxylase, EC 4.1.1.65
   H+ + Phosphatidylserine (14-methyl-pentadecanoyl, iso-C16) -> CO2 + Phosphatidylethanolamine (14-methyl-pentadecanoyl, iso-C16)  (cytoplasm)
   Genes: WP_015087643.1

72. isohexadecanoyl-glycerol-3-phosphate O-acyltransferase, EC 2.3.1.15
   Glycerol 3-phosphate + H+ + fa6coa,Iso-C16:0 CoA Isohexadecanoyl-CoA -> 1-isohexadecanoyl-sn-glycerol 3-phosphate (14-methyl-pentadecanoyl, iso-C16) + CoA  (cytoplasm)
   Genes: WP_015087666.1 or (HPAKL86_RS07050 and HPAKL86_RS06080)

73. anteisopentadecanoyl-1-acylglycerol-3-phosphate O-acyltransferase, EC 2.3.1.51
   1-anteisopentadecanoyl-sn-glycerol 3-phosphate (12-methyl-tetradecanoyl, anteiso-C15) + fa4coa,Anteiso-C15:0 CoA Anteisopentadecanoyl-CoA -> CoA + H+ + 1,2-dianteisopentadecanoyl-sn-glycerol 3-phosphate (12-methyl-tetradecanoyl, anteiso-C15)  (cytoplasm)
   Genes: WP_015087596.1 or HPAKL86_RS06615

74. anteisopentadecanoyl-phosphatidate cytidylyltransferase, EC 2.7.7.41
   CTP + H+ + 1,2-dianteisopentadecanoyl-sn-glycerol 3-phosphate (12-methyl-tetradecanoyl, anteiso-C15) -> CDP-1,2-dianteisopentadecanoylglycerol (12-methyl-tetradecanoyl, anteiso-C15) + Diphosphate  (cytoplasm)
   Genes: WP_015086760.1 or HPAKL86_RS01710

75. anteisopentadecanoyl-CDPdiacylglycerolsn-glycerol-3-phosphate 3-phosphatidyltransferase, EC 2.7.8.5
   CDP-1,2-dianteisopentadecanoylglycerol (12-methyl-tetradecanoyl, anteiso-C15) + Glycerol 3-phosphate -> CMP + H+ + Phosphatidylglycerophosphate (12-methyl-tetradecanoyl, anteiso-C15)  (cytoplasm)
   Genes: HPAKL86_RS03310 or WP_015087037.1

76. anteisopentadecanoyl-Phosphatidylglycerophosphate phosphohydrolase, EC 3.1.3.27
   H2O + Phosphatidylglycerophosphate (12-methyl-tetradecanoyl, anteiso-C15) -> Phosphatidylglycerol (12-methyl-tetradecanoyl, anteiso-C15) + phosphate  (cytoplasm)
   Genes: HPAKL86_RS04955 or WP_015087327.1

77. anteisopentadecanoyl-CDPdiacylglycerol-serine O-phosphatidyltransferase, EC 2.7.8.8
   CDP-1,2-dianteisopentadecanoylglycerol (12-methyl-tetradecanoyl, anteiso-C15) + L-serine -> CMP + H+ + Phosphatidylserine (12-methyl-tetradecanoyl, anteiso-C15)  (cytoplasm)
   Genes: WP_015086989.1 or HPAKL86_RS03030

78. anteisopentadecanoyl-phosphatidylserine decarboxylase, EC 4.1.1.65
   H+ + Phosphatidylserine (12-methyl-tetradecanoyl, anteiso-C15) -> CO2 + Phosphatidylethanolamine (12-methyl-tetradecanoyl, anteiso-C15)  (cytoplasm)
   Genes: WP_015087643.1

79. anteisopentadecanoyl-glycerol-3-phosphate O-acyltransferase, EC 2.3.1.15
   fa4coa,Anteiso-C15:0 CoA Anteisopentadecanoyl-CoA + Glycerol 3-phosphate + H+ -> 1-anteisopentadecanoyl-sn-glycerol 3-phosphate (12-methyl-tetradecanoyl, anteiso-C15) + CoA  (cytoplasm)
   Genes: WP_015087666.1 or (HPAKL86_RS06080 and HPAKL86_RS07050)

80. anteisoheptadecanoyl-1-acylglycerol-3-phosphate O-acyltransferase, EC 2.3.1.51
   1-anteisoheptadecanoyl-sn-glycerol 3-phosphate (14-methyl-hexadecanoyl, anteiso-C17) + fa12coa,Anteiso-C17:0 CoA Anteisoheptadecanoyl-CoA -> CoA + 1,2-dianteisoheptadecanoyl-sn-glycerol 3-phosphate (14-methyl-hexadecanoyl, anteiso-C17)  (cytoplasm)
   Genes: WP_015087596.1 or HPAKL86_RS06615

81. anteisoheptadecanoyl-phosphatidate cytidylyltransferase, EC 2.7.7.41
   CTP + H+ + 1,2-dianteisoheptadecanoyl-sn-glycerol 3-phosphate (14-methyl-hexadecanoyl, anteiso-C17) -> CDP-1,2-dianteisoheptadecanoylglycerol (14-methyl-hexadecanoyl, anteiso-C17) + Diphosphate  (cytoplasm)
   Genes: HPAKL86_RS01710 or WP_015086760.1

82. anteisoheptadecanoyl-CDPdiacylglycerolsn-glycerol-3-phosphate 3-phosphatidyltransferase, EC 2.7.8.5
   CDP-1,2-dianteisoheptadecanoylglycerol (14-methyl-hexadecanoyl, anteiso-C17) + Glycerol 3-phosphate -> CMP + H+ + Phosphatidylglycerophosphate (14-methyl-hexadecanoyl, anteiso-C17)  (cytoplasm)
   Genes: WP_015087037.1 or HPAKL86_RS03310

83. anteisoheptadecanoyl-Phosphatidylglycerophosphate phosphohydrolase, EC 3.1.3.27
   H2O + Phosphatidylglycerophosphate (14-methyl-hexadecanoyl, anteiso-C17) -> Phosphatidylglycerol (14-methyl-hexadecanoyl, anteiso-C17) + phosphate  (cytoplasm)
   Genes: WP_015087327.1 or HPAKL86_RS04955

84. anteisoheptadecanoyl-CDPdiacylglycerol-serine O-phosphatidyltransferase, EC 2.7.8.8
   CDP-1,2-dianteisoheptadecanoylglycerol (14-methyl-hexadecanoyl, anteiso-C17) + L-serine -> CMP + H+ + Phosphatidylserine (14-methyl-hexadecanoyl, anteiso-C17)  (cytoplasm)
   Genes: HPAKL86_RS03030 or WP_015086989.1

85. anteisoheptadecanoyl-phosphatidylserine decarboxylase, EC 4.1.1.65
   H+ + Phosphatidylserine (14-methyl-hexadecanoyl, anteiso-C17) -> CO2 + Phosphatidylethanolamine (14-methyl-hexadecanoyl, anteiso-C17)  (cytoplasm)
   Genes: WP_015087643.1

86. anteisoheptadecanoyl-glycerol-3-phosphate O-acyltransferase, EC 2.3.1.15
   fa12coa,Anteiso-C17:0 CoA Anteisoheptadecanoyl-CoA + Glycerol 3-phosphate -> 1-anteisoheptadecanoyl-sn-glycerol 3-phosphate (14-methyl-hexadecanoyl, anteiso-C17) + CoA  (cytoplasm)
   Genes: WP_015087666.1 or (HPAKL86_RS07050 and HPAKL86_RS06080)

87. N-Acyl-L-amino-acid amidohydrolase
   N-Acyl-L-amino acid + H2O <-> R total + H+ + L-2-Amino acid  (cytoplasm)
   Genes: WP_015086757.1

88. 6-carboxyhexanoate-CoA ligase, EC 6.2.1.14
   ATP + CoA + Pimelate -> AMP + Pimeloyl-CoA + Diphosphate  (cytoplasm)

89. Choline dehydrogenase (NADP)
   Choline + NADP+ <-> betaine aldehyde + H+ + NADPH  (cytoplasm)
   Genes: HPAKL86_RS05830

90. diacylglycerol kinase (n-C12:0), EC 2.7.1.107
   1,2-Diacyl-sn-glycerol (didodecanoyl, n-C12:0) + ATP -> ADP + H+ + 1,2-didodecanoyl-sn-glycerol 3-phosphate  (cytoplasm)
   Genes: WP_015087106.1 or HPAKL86_RS03715

91. CDP-diacylglycerol synthetase (n-C12:0), EC 2.7.7.41
   CTP + H+ + 1,2-didodecanoyl-sn-glycerol 3-phosphate -> CDP-1,2-didodecanoylglycerol + Diphosphate  (cytoplasm)
   Genes: HPAKL86_RS01710 or WP_015086760.1

92. CDP-Diacylglycerol pyrophostatase (n-C12:0), EC 3.6.1.26
   CDP-1,2-didodecanoylglycerol + H2O -> CMP + 2 H+ + 1,2-didodecanoyl-sn-glycerol 3-phosphate  (cytoplasm)
   Genes: HPAKL86_RS02770

93. Phosphatidylglycerol synthase (n-C12:0), EC 2.7.8.5
   CDP-1,2-didodecanoylglycerol + Glycerol 3-phosphate -> CMP + H+ + Phosphatidylglycerophosphate (didodecanoyl, n-C12:0)  (cytoplasm)
   Genes: WP_015087037.1 or HPAKL86_RS03310

94. phosphatidylglycerol phosphate phosphatase (n-C14:0), EC 3.1.3.27
   H2O + Phosphatidylglycerophosphate (didodecanoyl, n-C12:0) -> Phosphatidylglycerol (didodecanoyl, n-C12:0) + phosphate  (cytoplasm)
   Genes: HPAKL86_RS04955 or WP_015087327.1

95. Phosphatidylserine syntase (n-C12:0), EC 2.7.8.8
   CDP-1,2-didodecanoylglycerol + L-serine -> CMP + H+ + phosphatidylserine (didodecanoyl, n-C12:0)  (cytoplasm)
   Genes: HPAKL86_RS03030 or WP_015086989.1

96. Phosphatidylserine decarboxylase (n-C12:0), EC 4.1.1.65
   H+ + phosphatidylserine (didodecanoyl, n-C12:0) -> CO2 + phosphatidylethanolamine (didodecanoyl, n-C12:0)  (cytoplasm)
   Genes: WP_015087643.1

97. diacylglycerol kinase (n-C14:0), EC 2.7.1.107
   1,2-Diacyl-sn-glycerol (ditetradecanoyl, n-C14:0) + ATP -> ADP + H+ + 1,2-ditetradecanoyl-sn-glycerol 3-phosphate  (cytoplasm)
   Genes: WP_015087106.1 or HPAKL86_RS03715

98. diacylglycerol kinase (n-C14:1), EC 2.7.1.107
   1,2-Diacyl-sn-glycerol (ditetradec-7-enoyl, n-C14:1) + ATP -> ADP + H+ + 1,2-ditetradec-7-enoyl-sn-glycerol 3-phosphate  (cytoplasm)
   Genes: WP_015087106.1 or HPAKL86_RS03715

99. CDP-diacylglycerol synthetase (n-C14:1), EC 2.7.7.41
   CTP + H+ + 1,2-ditetradec-7-enoyl-sn-glycerol 3-phosphate -> CDP-1,2-ditetradec-7-enoylglycerol + Diphosphate  (cytoplasm)
   Genes: HPAKL86_RS01710 or WP_015086760.1

100. CDP-Diacylglycerol pyrophostatase (n-C14:1), EC 3.6.1.26
   CDP-1,2-ditetradec-7-enoylglycerol + H2O -> CMP + 2 H+ + 1,2-ditetradec-7-enoyl-sn-glycerol 3-phosphate  (cytoplasm)
   Genes: HPAKL86_RS02770

101. Phosphatidylglycerol synthase (n-C14:1), EC 2.7.8.5
   CDP-1,2-ditetradec-7-enoylglycerol + Glycerol 3-phosphate -> CMP + H+ + Phosphatidylglycerophosphate (ditetradec-7-enoyl, n-C14:1)  (cytoplasm)
   Genes: WP_015087037.1 or HPAKL86_RS03310

102. phosphatidylglycerol phosphate phosphatase (n-C14:1), EC 3.1.3.27
   H2O + Phosphatidylglycerophosphate (ditetradec-7-enoyl, n-C14:1) -> Phosphatidylglycerol (ditetradec-7-enoyl, n-C14:1) + phosphate  (cytoplasm)
   Genes: WP_015087327.1 or HPAKL86_RS04955

103. Phosphatidylserine syntase (n-C14:1), EC 2.7.8.8
   CDP-1,2-ditetradec-7-enoylglycerol + L-serine -> CMP + H+ + phosphatidylserine (ditetradec-7-enoyl, n-C14:1)  (cytoplasm)
   Genes: WP_015086989.1 or HPAKL86_RS03030

104. Phosphatidylserine decarboxylase (n-C14:1), EC 4.1.1.65
   H+ + phosphatidylserine (ditetradec-7-enoyl, n-C14:1) -> CO2 + phosphatidylethanolamine (ditetradec-7-enoyl, n-C14:1)  (cytoplasm)
   Genes: WP_015087643.1

105. diacylglycerol kinase (n-C16:0), EC 2.7.1.107
   1,2-Diacyl-sn-glycerol (dihexadecanoyl, n-C16:0) + ATP -> ADP + H+ + 1,2-dihexadecanoyl-sn-glycerol 3-phosphate  (cytoplasm)
   Genes: HPAKL86_RS03715 or WP_015087106.1

106. diacylglycerol kinase (n-C16:1), EC 2.7.1.107
   1,2-Diacyl-sn-glycerol (dihexadec-9-enoyl, n-C16:1) + ATP -> ADP + H+ + 1,2-dihexadec-9-enoyl-sn-glycerol 3-phosphate  (cytoplasm)
   Genes: WP_015087106.1 or HPAKL86_RS03715

107. CDP-diacylglycerol synthetase (n-C16:1), EC 2.7.7.41
   CTP + H+ + 1,2-dihexadec-9-enoyl-sn-glycerol 3-phosphate -> CDP-1,2-dihexadec-9-enoylglycerol + Diphosphate  (cytoplasm)
   Genes: WP_015086760.1 or HPAKL86_RS01710

108. CDP-Diacylglycerol pyrophostatase (n-C16:1), EC 3.6.1.26
   CDP-1,2-dihexadec-9-enoylglycerol + H2O -> CMP + 2 H+ + 1,2-dihexadec-9-enoyl-sn-glycerol 3-phosphate  (cytoplasm)
   Genes: HPAKL86_RS02770

109. Phosphatidylglycerol synthase (n-C16:1), EC 2.7.8.5
   CDP-1,2-dihexadec-9-enoylglycerol + Glycerol 3-phosphate -> CMP + H+ + Phosphatidylglycerophosphate (dihexadec-9-enoyl, n-C16:1)  (cytoplasm)
   Genes: HPAKL86_RS03310 or WP_015087037.1

110. phosphatidylglycerol phosphate phosphatase (n-C16:1), EC 3.1.3.27
   H2O + Phosphatidylglycerophosphate (dihexadec-9-enoyl, n-C16:1) -> Phosphatidylglycerol (dihexadec-9-enoyl, n-C16:1) + phosphate  (cytoplasm)
   Genes: WP_015087327.1 or HPAKL86_RS04955

111. Phosphatidylserine syntase (n-C16:1), EC 2.7.8.8
   CDP-1,2-dihexadec-9-enoylglycerol + L-serine -> CMP + H+ + phosphatidylserine (dihexadec-9-enoyl, n-C16:1)  (cytoplasm)
   Genes: WP_015086989.1 or HPAKL86_RS03030

112. Phosphatidylserine decarboxylase (n-C16:1), EC 4.1.1.65
   H+ + phosphatidylserine (dihexadec-9-enoyl, n-C16:1) -> CO2 + phosphatidylethanolamine (dihexadec-9enoyl, n-C16:1)  (cytoplasm)
   Genes: WP_015087643.1

113. diacylglycerol kinase (n-C18:0), EC 2.7.1.107
   1,2-Diacyl-sn-glycerol (dioctadecanoyl, n-C18:0) + ATP -> ADP + H+ + 1,2-dioctadecanoyl-sn-glycerol 3-phosphate  (cytoplasm)
   Genes: HPAKL86_RS03715 or WP_015087106.1

114. diacylglycerol kinase (n-C18:1), EC 2.7.1.107
   1,2-Diacyl-sn-glycerol (dioctadec-11-enoyl, n-C18:1) + ATP -> ADP + H+ + 1,2-dioctadec-11-enoyl-sn-glycerol 3-phosphate  (cytoplasm)
   Genes: WP_015087106.1 or HPAKL86_RS03715

115. CDP-diacylglycerol synthetase (n-C18:1), EC 2.7.7.41
   CTP + H+ + 1,2-dioctadec-11-enoyl-sn-glycerol 3-phosphate -> CDP-1,2-dioctadec-11-enoylglycerol + Diphosphate  (cytoplasm)
   Genes: WP_015086760.1 or HPAKL86_RS01710

116. CDP-Diacylglycerol pyrophostatase (n-C18:1), EC 3.6.1.26
   CDP-1,2-dioctadec-11-enoylglycerol + H2O -> CMP + 2 H+ + 1,2-dioctadec-11-enoyl-sn-glycerol 3-phosphate  (cytoplasm)
   Genes: HPAKL86_RS02770

117. Phosphatidylglycerol synthase (n-C18:1), EC 2.7.8.5
   CDP-1,2-dioctadec-11-enoylglycerol + Glycerol 3-phosphate -> CMP + H+ + Phosphatidylglycerophosphate (dioctadec-11-enoyl, n-C18:1)  (cytoplasm)
   Genes: HPAKL86_RS03310 or WP_015087037.1

118. phosphatidylglycerol phosphate phosphatase (n-C18:1), EC 3.1.3.27
   H2O + Phosphatidylglycerophosphate (dioctadec-11-enoyl, n-C18:1) -> Phosphatidylglycerol (dioctadec-11-enoyl, n-C18:1) + phosphate  (cytoplasm)
   Genes: HPAKL86_RS04955 or WP_015087327.1

119. Phosphatidylserine syntase (n-C18:1), EC 2.7.8.8
   CDP-1,2-dioctadec-11-enoylglycerol + L-serine -> CMP + H+ + phosphatidylserine (dioctadec-11-enoyl, n-C18:1)  (cytoplasm)
   Genes: HPAKL86_RS03030 or WP_015086989.1

120. Phosphatidylserine decarboxylase (n-C18:1), EC 4.1.1.65
   H+ + phosphatidylserine (dioctadec-11-enoyl, n-C18:1) -> CO2 + phosphatidylethanolamine (dioctadec-11-enoyl, n-C18:1)  (cytoplasm)
   Genes: WP_015087643.1

121. Ethanolamine-Phosphate Cytidylyltransferase, EC 2.7.7.14
   (2-Aminoethyl)phosphonate + CTP + H+ -> CMP-2-aminoethylphosphonate + Diphosphate  (cytoplasm)
   Genes: HPAKL86_RS07200

122. glycerol-3-phosphate acyltransferase (C12:0), EC 2.3.1.15
   Dodecanoyl-ACP (n-C12:0ACP) + Glycerol 3-phosphate -> 1-acyl-sn-glycerol 3-phosphate(2-) + acyl carrier protein  (cytoplasm)
   Genes: WP_015087666.1 or (HPAKL86_RS06080 and HPAKL86_RS07050)

123. 1-tetradecanoyl-sn-glycerol 3-phosphate O-acyltransferase (n-C12:0), EC 2.3.1.51
   1-acyl-sn-glycerol 3-phosphate(2-) + Dodecanoyl-ACP (n-C12:0ACP) -> acyl carrier protein + 1,2-didodecanoyl-sn-glycerol 3-phosphate  (cytoplasm)
   Genes: HPAKL86_RS06615 or WP_015087596.1

124. glycerol-3-phosphate acyltransferase (C14:0), EC 2.3.1.15
   Glycerol 3-phosphate + Myristoyl-ACP (n-C14:0ACP) -> 1-tetradecanoyl-sn-glycerol 3-phosphate + acyl carrier protein  (cytoplasm)
   Genes: WP_015087666.1 or (HPAKL86_RS06080 and HPAKL86_RS07050)

125. 1-tetradecanoyl-sn-glycerol 3-phosphate O-acyltransferase (n-C14:0), EC 2.3.1.51
   1-tetradecanoyl-sn-glycerol 3-phosphate + Myristoyl-ACP (n-C14:0ACP) -> acyl carrier protein + 1,2-ditetradecanoyl-sn-glycerol 3-phosphate  (cytoplasm)
   Genes: HPAKL86_RS06615 or WP_015087596.1

126. glycerol-3-phosphate acyltransferase (C14:1), EC 2.3.1.15
   Glycerol 3-phosphate + cis-tetradec-7-enoyl-[acyl-carrier protein] (n-C14:1) -> 1-tetradec-7-enoyl-sn-glycerol 3-phosphate + acyl carrier protein  (cytoplasm)
   Genes: WP_015087666.1 or (HPAKL86_RS06080 and HPAKL86_RS07050)

127. 1-tetradec-7-enoyl-sn-glycerol 3-phosphate O-acyltransferase (n-C14:1), EC 2.3.1.51
   1-tetradec-7-enoyl-sn-glycerol 3-phosphate + cis-tetradec-7-enoyl-[acyl-carrier protein] (n-C14:1) -> acyl carrier protein + 1,2-ditetradec-7-enoyl-sn-glycerol 3-phosphate  (cytoplasm)
   Genes: WP_015087596.1 or HPAKL86_RS06615

128. glycerol-3-phosphate acyltransferase (C16:0), EC 2.3.1.15
   Glycerol 3-phosphate + Palmitoyl-ACP (n-C16:0ACP) -> 1-hexadecanoyl-sn-glycerol 3-phosphate + acyl carrier protein  (cytoplasm)
   Genes: WP_015087666.1 or (HPAKL86_RS06080 and HPAKL86_RS07050)

129. 1-hexadecanoyl-sn-glycerol 3-phosphate O-acyltransferase (n-C16:0), EC 2.3.1.51
   1-hexadecanoyl-sn-glycerol 3-phosphate + Palmitoyl-ACP (n-C16:0ACP) -> acyl carrier protein + 1,2-dihexadecanoyl-sn-glycerol 3-phosphate  (cytoplasm)
   Genes: WP_015087596.1 or HPAKL86_RS06615

130. glycerol-3-phosphate acyltransferase (C16:1), EC 2.3.1.15
   Glycerol 3-phosphate + cis-hexadec-9-enoyl-[acyl-carrier protein] (n-C16:1) -> 1-hexadec-9-enoyl-sn-glycerol 3-phosphate + acyl carrier protein  (cytoplasm)
   Genes: WP_015087666.1 or (HPAKL86_RS07050 and HPAKL86_RS06080)

131. 1-hexadec-7-enoyl-sn-glycerol 3-phosphate O-acyltransferase (n-C16:1), EC 2.3.1.51
   1-hexadec-9-enoyl-sn-glycerol 3-phosphate + cis-hexadec-9-enoyl-[acyl-carrier protein] (n-C16:1) -> acyl carrier protein + 1,2-dihexadec-9-enoyl-sn-glycerol 3-phosphate  (cytoplasm)
   Genes: HPAKL86_RS06615 or WP_015087596.1

132. glycerol-3-phosphate acyltransferase (C18:0), EC 2.3.1.15
   Glycerol 3-phosphate + Octadecanoyl-ACP (n-C18:0ACP) -> 1-octadecanoyl-sn-glycerol 3-phosphate + acyl carrier protein  (cytoplasm)
   Genes: WP_015087666.1 or (HPAKL86_RS07050 and HPAKL86_RS06080)

133. 1-octadecanoyl-sn-glycerol 3-phosphate O-acyltransferase (n-C18:0), EC 2.3.1.51
   1-octadecanoyl-sn-glycerol 3-phosphate + Octadecanoyl-ACP (n-C18:0ACP) -> acyl carrier protein + 1,2-dioctadecanoyl-sn-glycerol 3-phosphate  (cytoplasm)
   Genes: HPAKL86_RS06615 or WP_015087596.1

134. glycerol-3-phosphate acyltransferase (C18:1), EC 2.3.1.15
   Glycerol 3-phosphate + cis-octadec-11-enoyl-[acyl-carrier protein] (n-C18:1) -> 1-octadec-11-enoyl-sn-glycerol 3-phosphate + acyl carrier protein  (cytoplasm)
   Genes: WP_015087666.1 or (HPAKL86_RS06080 and HPAKL86_RS07050)

135. 1-octadec-7-enoyl-sn-glycerol 3-phosphate O-acyltransferase (n-C18:1), EC 2.3.1.51
   1-octadec-11-enoyl-sn-glycerol 3-phosphate + cis-octadec-11-enoyl-[acyl-carrier protein] (n-C18:1) -> acyl carrier protein + 1,2-dioctadec-11-enoyl-sn-glycerol 3-phosphate  (cytoplasm)
   Genes: WP_015087596.1 or HPAKL86_RS06615

136. Glycerol-3-Phosphate Dehydrogenase (NAD), EC 1.1.1.94
   Glycerol 3-phosphate + NAD+ <-> Dihydroxyacetone phosphate + H+ + NADH  (cytoplasm)
   Genes: HPAKL86_RS04795 or HPAKL86_RS04795

137. glycerol-3-phosphate dehydrogenase (NADP), EC 1.1.1.94
   Glycerol 3-phosphate + NADP+ -> Dihydroxyacetone phosphate + H+ + NADPH  (cytoplasm)
   Genes: HPAKL86_RS04795 or HPAKL86_RS04795

138. Phosphatidylcholine:Sterol O-Acyltransferase, EC 2.3.1.43
   cholesterol + Phosphatidylcholine -> lysophosphatidylcholine + cholesterol ester  (cytoplasm)
   Genes: WP_015086829.1 or HPAKL86_RS02090

139. Lysolecithin 2,3-acylmutase
   2-Acyl-Sn-Glycero-3-Phosphocholine <-> lysophosphatidylcholine  (cytoplasm)
   Genes: WP_015086744.1 or HPAKL86_RS06875 or HPAKL86_RS01595

140. anteisoheptadecanoyl-Diacylglycerol kinase, EC 2.7.1.107
   1,2-Dianteisoheptadecanoyl-sn-glycerol + ATP -> ADP + H+ + 1,2-dianteisoheptadecanoyl-sn-glycerol 3-phosphate (14-methyl-hexadecanoyl, anteiso-C17)  (cytoplasm)
   Genes: HPAKL86_RS03715 or WP_015087106.1

141. anteisopentadecanoyl-Diacylglycerol kinase, EC 2.7.1.107
   1,2-Dianteisopentadecanoyl-sn-glycerol + ATP -> ADP + H+ + 1,2-dianteisopentadecanoyl-sn-glycerol 3-phosphate (12-methyl-tetradecanoyl, anteiso-C15)  (cytoplasm)
   Genes: WP_015087106.1 or HPAKL86_RS03715

142. isoheptadecanoyl-Diacylglycerol kinase, EC 2.7.1.107
   1,2-Diisoheptadecanoyl-sn-glycerol + ATP -> ADP + H+ + 1,2-diisoheptadecanoyl-sn-glycerol 3-phosphate (15-methyl-hexadecanoyl, iso-C17)  (cytoplasm)
   Genes: WP_015087106.1 or HPAKL86_RS03715

143. isohexadecanoyl-Diacylglycerol kinase, EC 2.7.1.107
   1,2-Diisohexadecanoyl-sn-glycerol + ATP -> ADP + H+ + 1,2-diisohexadecanoyl-sn-glycerol 3-phosphate (14-methyl-pentadecanoyl, iso-C16)  (cytoplasm)
   Genes: WP_015087106.1 or HPAKL86_RS03715

144. isopentadecanoyl-Diacylglycerol kinase, EC 2.7.1.107
   1,2-Diisopentadecanoyl-sn-glycerol + ATP -> ADP + H+ + 1,2-diisopentadecanoyl-sn-glycerol 3-phosphate (13-methyl-tetradecanoyl, iso-C15)  (cytoplasm)
   Genes: WP_015087106.1 or HPAKL86_RS03715

145. isotetradecanoyl-Diacylglycerol kinase, EC 2.7.1.107
   1,2-Diisotetradecanoyl-sn-glycerol + ATP -> ADP + H+ + 1,2-diisotetradecanoyl-sn-glycerol 3-phosphate (12-methyl-tridecanoyl, iso-C14)  (cytoplasm)
   Genes: HPAKL86_RS03715 or WP_015087106.1

146. CTP:N-methylethanolamine-phosphate cytidylyltransferase
   N-methylethanolaminium phosphate(1-) + CTP + H+ <-> CDP-N-methylethanolamine + Diphosphate  (cytoplasm)
   Genes: HPAKL86_RS03295

147. Phosphoethanolamine Cytidyltransferase, EC 2.7.7.14
   CTP + O-phosphonatoethanaminium(1-) + H+ -> CDP-ethanolamine(1-) + Diphosphate  (cytoplasm)
   Genes: HPAKL86_RS07200

148. Alkyl Acylglycerol Phosphoethanolamine Transferase
   1-alkyl 2-acylglycerol + CDP-ethanolamine(1-) + H+ -> 1-alkyl 2-acylglycerol 3-phosphoethanolamine + CMP + H2O  (cytoplasm)
   Genes: HPAKL86_RS04185 or WP_015085660.1

Subsystem: Glycerophospholipid metabolism